One subsystem of AGORA2 Aeromonas hydrophila 187, a genome-scale metabolic model of Aeromonas hydrophila 187, version 2.01: 14 reactions and 24 genes.

reaction | equation | compartment | EC | gene rule | PMID
L-alanine dehydrogenase | L-alanine + H2O + NAD+ => H+ + NADH + Ammonium + Pyruvate | cytosol | 1.4.1.1 | 1268077.3.3591.peg | -
ala-L[c]:3-oxopropanoate aminotransferase | 2-methyl-3-oxopropanoate + L-alanine <=> (S)-3-aminoisobutyric acid + Pyruvate | cytosol | 2.6.1.18 | F880_RS0118400 or F880_RS0101225 | -
Alanine Racemase | L-alanine <=> D-alanine | cytosol | 5.1.1.1 | 1268077.3.1564.peg or 1268077.3.2994.peg or 1268077.3.4367.peg | -
D-alanine--D-alanine ligase (EC 6.3.2.4) | 2 D-alanine + ATP => ADP + D-Alanyl-D-alanine + H+ + phosphate | cytosol | 6.3.2.4 | - | -
D-Amino acid dehydrogenase | D-alanine + FAD + H2O => FADH2 + Ammonium + Pyruvate | cytosol | 1.4.99.1 | F880_RS0113135 or WP_017765456.1 | -
N-Acetyl-L-Aspartate Amidohydrolase | N-acetyl-L-aspartate(2-) + H2O => Acetate + L-aspartate | cytosol | 3.5.1.15 | F880_RS0101560 | -
Argininosuccinate Synthase | L-aspartate + ATP + L-citrulline => AMP + N(omega)-(L-Arginino)succinate + H+ + Diphosphate | cytosol | 6.3.4.5 | 1268077.3.3982_23.peg | -
Argininosuccinate Lyase | N(omega)-(L-Arginino)succinate <=> L-arginine + Fumarate | cytosol | 4.3.2.1 | 1268077.3.101_25.peg or 1268077.3.3981_26.peg | -
Asparagine Synthase (Glutamine-Hydrolysing) | L-aspartate + ATP + L-glutamine + H2O => AMP + L-asparagine + L-glutamate + H+ + Diphosphate | cytosol | 6.3.5.4 | 1268077.3.3046_11.peg | -
L-Asparagine:hydroxylamine gamma-aspartyltransferase | L-asparagine + H+ + Hydroxylamine <=> L-Aspartylhydroxamate + Ammonium | cytosol | - | WP_005300205.1 | -
L-Asparagine Amidohydrolase / Cyanoamino Acid Metabolism / Nitrogen Metabolism Ec:3.5.1.1 Ec:3.5.1.38 | L-asparagine + H2O => L-aspartate + Ammonium | cytosol | 3.5.1.38 | 1268077.3.2279_15.peg or 1268077.3.633_16.peg | -
asparagine synthetase | L-aspartate + ATP + Ammonium => AMP + L-asparagine + H+ + Diphosphate | cytosol | 6.3.1.1 | 1268077.3.168.peg | -
L-aspartase | L-aspartate => Fumarate + Ammonium | cytosol | 4.3.1.1 | WP_005309505.1 or F880_RS0119530 | -
Aspartate Transaminase | 2-Oxoglutarate + L-aspartate <=> L-glutamate + Oxaloacetate | cytosol | 2.6.1.1 | 1268077.3.2044.peg or 1268077.3.2332.peg or 1268077.3.3015.peg or 1268077.3.716.peg or 1268077.3.829.peg | -

Genes: 1268077.3.3591.peg, 1268077.3.1564.peg, 1268077.3.2994.peg, 1268077.3.4367.peg, 1268077.3.101_25.peg, 1268077.3.3981_26.peg, 1268077.3.3982_23.peg, 1268077.3.3046_11.peg, 1268077.3.168.peg, WP_005309505.1, F880_RS0119530, 1268077.3.2044.peg, 1268077.3.2332.peg, 1268077.3.3015.peg, 1268077.3.716.peg, 1268077.3.829.peg, F880_RS0113135, WP_017765456.1, WP_005300205.1, F880_RS0118400, F880_RS0101225, F880_RS0101560, 1268077.3.2279_15.peg, 1268077.3.633_16.peg

Subsystem: Alanine and aspartate metabolism